Glycine, serine and threonine metabolism in Homo sapiens
Subsystem of ecModel_batch (SysBioChalmers/EnzymeConstrained_humanModels), a genome-scale metabolic model of Homo sapiens. It holds 74 reactions and 32 genes.

- ATP [cytosol] + glycerate [cytosol] + 1.3889e-06 prot_Q8IVS8 [extracellular] -> 3-phospho-D-glycerate [cytosol] + ADP [cytosol] + H+ [cytosol]. (No1), encoded by GLYCTK.
- 3-phospho-D-glycerate + NAD+ -> pmet_HMR_3839 in the cytosol. (arm), encoded by PHGDH or UBAC2.
- pmet_HMR_3839 [cytosol] + 8.9318e-07 prot_O43175 [extracellular] -> 3-phosphonooxypyruvate [cytosol] + H+ [cytosol] + NADH [cytosol]. (No1), encoded by PHGDH.
- 3-phosphonooxypyruvate [cytosol] + glutamate [cytosol] + 0.00015873 prot_Q9Y617 [extracellular] -> 3-phosphoserine [cytosol] + AKG [cytosol]. (No1), encoded by PSAT1.
- 3-phosphoserine + H2O -> pmet_HMR_3843 in the cytosol. (arm), encoded by VPS29 or PSPH.
- pmet_HMR_3843 [cytosol] + 3.4549e-07 prot_Q9UBQ0 [extracellular] -> Pi [cytosol] + serine [cytosol]. (No1), encoded by VPS29.
- serine [cytosol] + THF [cytosol] + 3.1037e-05 prot_P34896 [extracellular] -> 5,10-methylene-THF [cytosol] + glycine [cytosol] + H2O [cytosol]. (No1), encoded by SHMT1.
- 5,10-methylene-THF [cytosol] + glycine [cytosol] + H2O [cytosol] + 5.5556e-05 prot_P34896 [extracellular] -> serine [cytosol] + THF [cytosol]. (reversible) (No1), encoded by SHMT1.
- serine -> pmet_HMR_3883 in the cytosol. (arm), encoded by SDSL or SRR.
- pmet_HMR_3883 [cytosol] + 2.0276e-06 prot_Q96GA7 [extracellular] -> H+ [cytosol] + NH3 [cytosol] + pyruvate [cytosol]. (No1), encoded by SDSL.
- pyruvate [cytosol] + serine [cytosol] + 0.0007716 prot_P21549 [extracellular] -> alanine [cytosol] + hydroxypyruvate [cytosol]. (No1), encoded by AGXT.
- acetate [cytosol] + alanine [cytosol] + 1.5694e-06 prot_Q03154 [extracellular] -> H2O [cytosol] + N-acetyl-L-alanine [cytosol]. (reversible) (No1), encoded by ACY1.
- H2O [cytosol] + N-acetyl-L-alanine [cytosol] + 1.5694e-06 prot_Q03154 [extracellular] -> acetate [cytosol] + alanine [cytosol]. (No1), encoded by ACY1.
- pmet_HMR_3883 [cytosol] + 0.00019701 prot_Q9GZT4 [extracellular] -> H+ [cytosol] + NH3 [cytosol] + pyruvate [cytosol]. (No2), encoded by SRR.
- serine -> pmet_HMR_4200 in the cytosol. (arm), encoded by SDSL or SRR.
- 2.0276e-06 prot_Q96GA7 [extracellular] + pmet_HMR_4200 [cytosol] -> dehydroalanine [cytosol] + H2O [cytosol]. (No1), encoded by SDSL.
- dehydroalanine + H2O -> pmet_HMR_3974 in the cytosol. (arm), encoded by SDSL or SRR.
- 2.0276e-06 prot_Q96GA7 [extracellular] + pmet_HMR_3974 [cytosol] -> H+ [cytosol] + NH3 [cytosol] + pyruvate [cytosol]. (No1), encoded by SDSL.
- 0.00019701 prot_Q9GZT4 [extracellular] + pmet_HMR_3974 [cytosol] -> H+ [cytosol] + NH3 [cytosol] + pyruvate [cytosol]. (No2), encoded by SRR.
- 0.00019701 prot_Q9GZT4 [extracellular] + pmet_HMR_4200 [cytosol] -> dehydroalanine [cytosol] + H2O [cytosol]. (No2), encoded by SRR.
- 5 ATP [cytosol] + 5 glutamate [cytosol] + THF [cytosol] + 0.00023742 prot_Q05932 [extracellular] -> 5 ADP [cytosol] + 5 Pi [cytosol] + THF-hexaglutamate [cytosol]. (No1), encoded by FPGS.
- 5 H2O [cytosol] + THF-hexaglutamate [cytosol] + 5.763e-06 prot_Q92820 [extracellular] -> 5 glutamate [cytosol] + THF [cytosol]. (No1), encoded by GGH.
- pmet_HMR_3843 [cytosol] + 3.4549e-07 prot_P78330 [extracellular] -> Pi [cytosol] + serine [cytosol]. (No2), encoded by PSPH.
- 3-phosphoserine [cytosol] + AKG [cytosol] + 3.4722e-05 prot_Q9Y617 [extracellular] -> 3-phosphonooxypyruvate [cytosol] + glutamate [cytosol]. (reversible) (No1), encoded by PSAT1.
- 3-phosphonooxypyruvate + H+ + NADH -> pmet_HMR_3839_REV in the cytosol. (reversible) (arm), encoded by PHGDH or UBAC2.
- 3.5251e-08 prot_O43175 [extracellular] + pmet_HMR_3839_REV [cytosol] -> 3-phospho-D-glycerate [cytosol] + NAD+ [cytosol]. (reversible) (No1), encoded by PHGDH.
- 3.5251e-08 prot_Q8NBM4 [extracellular] + pmet_HMR_3839_REV [cytosol] -> 3-phospho-D-glycerate [cytosol] + NAD+ [cytosol]. (reversible) (No2), encoded by UBAC2.
- pmet_HMR_3839 [cytosol] + 8.9318e-07 prot_Q8NBM4 [extracellular] -> 3-phosphonooxypyruvate [cytosol] + H+ [cytosol] + NADH [cytosol]. (No2), encoded by UBAC2.
- ATP [mitochondria] + glycerate [mitochondria] + 1.3889e-06 prot_Q8IVS8 [extracellular] -> 3-phospho-D-glycerate [mitochondria] + ADP [mitochondria] + H+ [mitochondria]. (No1), encoded by GLYCTK.
- H2O [peroxisome] + O2 [peroxisome] + sarcosine [peroxisome] + 0.0042735 prot_Q9UL12 [extracellular] -> formaldehyde [peroxisome] + glycine [peroxisome] + H2O2 [peroxisome]. (No1), encoded by SARDH.
- H+ [cytosol] + methylglyoxal [cytosol] + NADH [cytosol] + 1.2626e-09 prot_Q9UBQ7 [extracellular] -> D-lactaldehyde [cytosol] + NAD+ [cytosol]. (No1), encoded by GRHPR.
- threonine [cytosol] + 2.0276e-06 prot_Q96GA7 [extracellular] -> 2-oxobutyrate [cytosol] + H+ [cytosol] + NH3 [cytosol]. (No1), encoded by SDSL.
- choline [cytosol] + NAD+ [cytosol] + 1.7156e-06 prot_Q8NE62 [extracellular] -> betaine [cytosol] + H+ [cytosol] + NADH [cytosol]. (No1), encoded by CHDH.
- betaine [cytosol] + H2O [cytosol] + NAD+ [cytosol] + 7.9365e-05 prot_P49419 [extracellular] -> betaine [cytosol] + 2 H+ [cytosol] + NADH [cytosol]. (No1), encoded by ALDH7A1.
- betaine [cytosol] + homocysteine [cytosol] + 0.0074074 prot_Q9H2M3 [extracellular] -> dimethylglycine [cytosol] + methionine [cytosol]. (No1), encoded by BHMT2.
- dimethylglycine + H2O + NADP+ -> pmet_HMR_4700_REV in the cytosol. (reversible) (arm), encoded by PDPR or DMGDH.
- 0.00092593 prot_Q8NCN5 [extracellular] + pmet_HMR_4700_REV [cytosol] -> formaldehyde [cytosol] + H+ [cytosol] + NADPH [cytosol] + sarcosine [cytosol]. (reversible) (No1), encoded by PDPR.
- formaldehyde + H+ + NADPH + sarcosine -> pmet_HMR_4700 in the cytosol. (arm), encoded by PDPR or DMGDH.
- pmet_HMR_4700 [cytosol] + 0.00092593 prot_Q8NCN5 [extracellular] -> dimethylglycine [cytosol] + H2O [cytosol] + NADP+ [cytosol]. (No1), encoded by PDPR.
- pmet_HMR_4700 [cytosol] + 0.00092593 prot_Q9UI17 [extracellular] -> dimethylglycine [cytosol] + H2O [cytosol] + NADP+ [cytosol]. (No2), encoded by DMGDH.
- 0.00092593 prot_Q9UI17 [extracellular] + pmet_HMR_4700_REV [cytosol] -> formaldehyde [cytosol] + H+ [cytosol] + NADPH [cytosol] + sarcosine [cytosol]. (reversible) (No2), encoded by DMGDH.
- betaine [cytosol] + H2O [cytosol] + NADP+ [cytosol] + 1.0064e-06 prot_P49419 [extracellular] -> betaine [cytosol] + 2 H+ [cytosol] + NADPH [cytosol]. (No1), encoded by ALDH7A1.
- dimethylglycine [mitochondria] + FAD [mitochondria] + H2O [mitochondria] + 0.00092593 prot_Q9UI17 [extracellular] -> FADH2 [mitochondria] + formaldehyde [mitochondria] + sarcosine [mitochondria]. (No1), encoded by DMGDH.
- choline [mitochondria] + FAD [mitochondria] + 1.7156e-06 prot_Q8NE62 [extracellular] -> betaine [mitochondria] + FADH2 [mitochondria]. (No1), encoded by CHDH.
- betaine [mitochondria] + H2O [mitochondria] + NAD+ [mitochondria] + 7.9365e-05 prot_P49419 [extracellular] -> betaine [mitochondria] + 2 H+ [mitochondria] + NADH [mitochondria]. (No1), encoded by ALDH7A1.
- FADH2 [mitochondria] + methacrylyl-CoA [mitochondria] + 6.825e-06 prot_P45954 [extracellular] -> FAD [mitochondria] + isobutyryl-CoA [mitochondria]. (No1), encoded by ACADSB.
- FAD [mitochondria] + isobutyryl-CoA [mitochondria] + 6.825e-06 prot_P45954 [extracellular] -> FADH2 [mitochondria] + methacrylyl-CoA [mitochondria]. (reversible) (No1), encoded by ACADSB.
- 3-methylcrotonyl-CoA [mitochondria] + FADH2 [mitochondria] + 6.825e-06 prot_P45954 [extracellular] -> FAD [mitochondria] + isovaleryl-CoA [mitochondria]. (No1), encoded by ACADSB.
- FAD [mitochondria] + isovaleryl-CoA [mitochondria] + 2.7778e-05 prot_P45954 [extracellular] -> 3-methylcrotonyl-CoA [mitochondria] + FADH2 [mitochondria]. (reversible) (No1), encoded by ACADSB.
- 2-methylbutyryl-CoA [mitochondria] + FAD [mitochondria] + 6.825e-06 prot_P45954 [extracellular] -> FADH2 [mitochondria] + tiglyl-CoA [mitochondria]. (No1), encoded by ACADSB.
- FADH2 [mitochondria] + tiglyl-CoA [mitochondria] + 6.825e-06 prot_P45954 [extracellular] -> 2-methylbutyryl-CoA [mitochondria] + FAD [mitochondria]. (reversible) (No1), encoded by ACADSB.
- CoA [mitochondria] + L-2-amino-3-oxobutanoic acid [mitochondria] + 1.5874e-05 prot_O75600 [extracellular] -> acetyl-CoA [mitochondria] + glycine [mitochondria]. (No1), encoded by GCAT.
- acetyl-CoA [mitochondria] + glycine [mitochondria] + 1.5874e-05 prot_O75600 [extracellular] -> CoA [mitochondria] + L-2-amino-3-oxobutanoic acid [mitochondria]. (reversible) (No1), encoded by GCAT.
- glycine + H+ + succinyl-CoA -> pmet_HMR_4742 in the mitochondria. (arm), encoded by ALAS1 or CPNE7.
- 0.00030193 prot_P13196 [extracellular] + pmet_HMR_4742 [mitochondria] -> 5-aminolevulinate [mitochondria] + CO2 [mitochondria] + CoA [mitochondria]. (No1), encoded by ALAS1.
- 0.00030193 prot_Q9UBL6 [extracellular] + pmet_HMR_4742 [mitochondria] -> 5-aminolevulinate [mitochondria] + CO2 [mitochondria] + CoA [mitochondria]. (No2), encoded by CPNE7.
- 5,10-methylene-THF [mitochondria] + glycine [mitochondria] + H2O [mitochondria] + 5.5556e-05 prot_P34897 [extracellular] -> serine [mitochondria] + THF [mitochondria]. (No1), encoded by SHMT2.
- serine [mitochondria] + THF [mitochondria] + 3.1037e-05 prot_P34897 [extracellular] -> 5,10-methylene-THF [mitochondria] + glycine [mitochondria] + H2O [mitochondria]. (reversible) (No1), encoded by SHMT2.
- glycine + succinyl-CoA -> pmet_HMR_3939_REV in the mitochondria. (reversible) (arm), encoded by ALAS1 or CPNE7.
- 0.00030193 prot_P13196 [extracellular] + pmet_HMR_3939_REV [mitochondria] -> 2-amino-3-oxoadipate [mitochondria] + CoA [mitochondria]. (reversible) (No1), encoded by ALAS1.
- 2-amino-3-oxoadipate + CoA -> pmet_HMR_3939 in the mitochondria. (arm), encoded by ALAS1 or CPNE7.
- pmet_HMR_3939 [mitochondria] + 0.00030193 prot_P13196 [extracellular] -> glycine [mitochondria] + succinyl-CoA [mitochondria]. (No1), encoded by ALAS1.
- pmet_HMR_3939 [mitochondria] + 0.00030193 prot_Q9UBL6 [extracellular] -> glycine [mitochondria] + succinyl-CoA [mitochondria]. (No2), encoded by CPNE7.
- 0.00030193 prot_Q9UBL6 [extracellular] + pmet_HMR_3939_REV [mitochondria] -> 2-amino-3-oxoadipate [mitochondria] + CoA [mitochondria]. (reversible) (No2), encoded by CPNE7.
- ATP + creatine -> pmet_HMR_4584 in the cytosol. (arm), encoded by CKB or CKMT1A or CKMT1B.
- 6.6613e-07 prot_P12277 [extracellular] + pmet_HMR_4584 [cytosol] -> ADP [cytosol] + creatine-phosphate [cytosol] + H+ [cytosol]. (No1), encoded by CKB.
- ADP + creatine-phosphate + H+ -> pmet_HMR_4584_REV in the cytosol. (reversible) (arm), encoded by CKB or CKMT1A or CKMT1B.
- 5.7475e-07 prot_P12277 [extracellular] + pmet_HMR_4584_REV [cytosol] -> ATP [cytosol] + creatine [cytosol]. (reversible) (No1), encoded by CKB.
- 5.7475e-07 prot_P12532 [extracellular] + pmet_HMR_4584_REV [cytosol] -> ATP [cytosol] + creatine [cytosol]. (reversible) (No2), encoded by CKMT1A.
- 6.6613e-07 prot_P12532 [extracellular] + pmet_HMR_4584 [cytosol] -> ADP [cytosol] + creatine-phosphate [cytosol] + H+ [cytosol]. (No2), encoded by CKMT1A.
- H+ [mitochondria] + lipoamide [mitochondria] + NADH [mitochondria] + 4.2801e-07 prot_P09622 [extracellular] + 4.2801e-07 prot_P23378 [extracellular] + 4.2801e-07 prot_P23434 [extracellular] + 4.2801e-07 prot_P48728 [extracellular] -> dihydrolipoamide [mitochondria] + NAD+ [mitochondria]. (No1), encoded by DLD and GCSH and AMT and GLDC.
- dihydrolipoamide [mitochondria] + NAD+ [mitochondria] + 3.0899e-07 prot_P09622 [extracellular] + 3.0899e-07 prot_P23378 [extracellular] + 3.0899e-07 prot_P23434 [extracellular] + 3.0899e-07 prot_P48728 [extracellular] -> H+ [mitochondria] + lipoamide [mitochondria] + NADH [mitochondria]. (reversible) (No1), encoded by DLD and GCSH and AMT and GLDC.
- glyoxalate [cytosol] + H+ [cytosol] + NADPH [cytosol] + 3.3029e-06 prot_Q9UBQ7 [extracellular] -> glycolate [cytosol] + NADP+ [cytosol]. (No1), encoded by GRHPR.
- glycolate [cytosol] + NADP+ [cytosol] + 4.1459e-06 prot_Q9UBQ7 [extracellular] -> glyoxalate [cytosol] + H+ [cytosol] + NADPH [cytosol]. (reversible) (No1), encoded by GRHPR.

Genes: GLYCTK, ACADSB, PHGDH, UBAC2, PSAT1, VPS29, PSPH, SHMT1, GCAT, SARDH, GRHPR, SDSL, SRR, ALAS1, CPNE7, AGXT, ACY1, CKB, CKMT1A, CKMT1B, CHDH, ALDH7A1, BHMT2, PDPR, DMGDH, SHMT2, FPGS, GGH, DLD, GCSH, AMT, GLDC